AAA023J06 (joshamilton/Hamilton_acI_2017): genome-scale metabolic model of an organism or community that the file does not name
File AAA023J06.xml in the GitHub repository joshamilton/Hamilton_acI_2017.

The model has 331 reactions, 480 metabolites and 152 genes. Metabolites by compartment: cytosol 480.
The model file names no subsystems; reactions are grouped by the subsystem or pathway that their identifiers have in BiGG, VMH, KEGG or MetaCyc, so a group may be only a fragment of its pathway.

Subsystems (reactions, genes):
- Reactions with no subsystem: 145, 42
- Fatty acid biosynthesis: 23, 8
- Pyrimidine metabolism: 12, 6
- Purine metabolism: 11, 6
- Arginine and proline metabolism: 11, 15
- Glycine, serine and threonine metabolism: 10, 9
- Alanine, aspartate and glutamate metabolism: 8, 7
- Valine, leucine and isoleucine biosynthesis: 8, 6
- Phenylalanine, tyrosine and tryptophan biosynthesis: 6, 4
- Glycolysis / Gluconeogenesis: 6, 11
- Histidine metabolism: 5, 13
- Pantothenate and CoA biosynthesis: 5, 4
- Nicotinate and nicotinamide metabolism: 5, 3
- Galactose metabolism: 5, 4
- Streptomycin biosynthesis: 4, 4
- Glycerophospholipid metabolism: 4, 2
- One carbon pool by folate: 4, 4
- Peptidoglycan biosynthesis: 4, 3
- Lysine biosynthesis: 4, 5
- Fructose and mannose metabolism: 3, 3
- Carotenoid biosynthesis: 3, 1
- Cysteine and methionine metabolism: 3, 5
- Pentose phosphate pathway: 3, 6
- Valine, leucine and isoleucine degradation: 3, 1
- Terpenoid backbone biosynthesis: 3, 1
- Propanoate metabolism: 3, 1
- Amino sugar and nucleotide sugar metabolism: 3, 4
- Glycerolipid metabolism: 3, 7
- L-idonate degradation: 2, 1
- Glyoxylate and dicarboxylate metabolism: 2, 1
- Porphyrin and chlorophyll metabolism: 2, 3
- long-chain fatty acid activation: 2, 1
- Tryptophan metabolism: 2, 2
- Lysine degradation: 1, 2
- D-Glutamine and D-glutamate metabolism: 1, 1
- Tyrosine metabolism: 1, 1
- Pyruvate metabolism: 1, 1
- Butanoate metabolism: 1, 1
- Glutathione metabolism: 1, 2
- Carbon fixation in photosynthetic organisms: 1, 4
- Ascorbate and aldarate metabolism: 1, 1
- Folate biosynthesis: 1, 1
- Starch and sucrose metabolism: 1, 2
- Thiamine metabolism: 1, 1
- aerobic respiration I (cytochrome c): 1, 3
- Carbon fixation pathways in prokaryotes: 1, 3
- D-Alanine metabolism: 1, 1